One subsystem of TBhypo680_SEED_model (celawson87/reverseEcology), a genome-scale metabolic model of an organism or community that the file does not name: 21 reactions and 20 genes.
The model file names no subsystems; reactions are grouped by the subsystem or pathway that their identifiers have in BiGG, VMH, KEGG or MetaCyc, so a group may be only a fragment of its pathway.

1. ATP:nucleoside-diphosphate phosphatransferase, EC 2.7.4.6
   ATP + dUDP ⇌ dUTP + ADP  (cytosol_0)
   Genes: kb|g.261671.CDS.939

2. dUTP nucleotidohydrolase, EC 3.6.1.23
   dUTP + H2O → PPi + dUMP  (cytosol_0)
   Genes: kb|g.261671.CDS.1258

3. Cytosine aminohydrolase, EC 3.5.4.1
   Cytosine + H+ + H2O → Uracil + NH3  (cytosol_0)
   Genes: kb|g.261671.CDS.1144

4. UMP:pyrophosphate phosphoribosyltransferase, EC 2.4.2.9
   Uracil + PRPP → UMP + PPi  (cytosol_0)
   Genes: (kb|g.261671.CDS.893 or kb|g.261671.CDS.226) and kb|g.261671.CDS.893

5. Uracil hydro-lyase (adding D-ribose 5-phosphate), EC 4.2.1.70
   Uracil + ribose-5-phosphate → H2O + Pseudouridine 5'-phosphate  (cytosol_0)
   Genes: (unknown gene and kb|g.261671.CDS.829) or unknown genes and kb|g.261671.CDS.1049 and unknown genes

6. deoxyuridine:orthophosphate 2-deoxy-D-ribosyltransferase, EC 2.4.2.4
   Deoxyuridine + H+ + Phosphate ⇌ Uracil + deoxyribose-1-phosphate  (cytosol_0)
   Genes: kb|g.261671.CDS.1078

7. ATP:nucleoside-diphosphate phosphatransferase, EC 2.7.4.6
   ATP + UDP ⇌ UTP + ADP  (cytosol_0)
   Genes: kb|g.261671.CDS.939

8. ATP:nucleoside-diphosphate phosphatransferase, EC 2.7.4.6
   ATP + CDP ⇌ ADP + CTP  (cytosol_0)
   Genes: kb|g.261671.CDS.939

9. ATP:nucleoside-diphosphate phosphatransferase, EC 2.7.4.6
   ATP + dCDP ⇌ dCTP + ADP  (cytosol_0)
   Genes: kb|g.261671.CDS.939

10. Cytidine aminohydrolase, EC 3.5.4.5
   Cytidine + H+ + H2O → Uridine + NH3  (cytosol_0)
   Genes: kb|g.261671.CDS.146

11. (S)-Dihydroorotate:oxygen oxidoreductase, EC 1.3.99.11
   S-Dihydroorotate + O2 → Orotate + H2O2  (cytosol_0)
   Genes: kb|g.261671.CDS.887 and kb|g.261671.CDS.886

12. Orotidine-5'-phosphate:pyrophosphate phosphoribosyltransferase, EC 2.4.2.10
   Orotate + PRPP → PPi + Orotidylic acid  (cytosol_0)
   Genes: kb|g.261671.CDS.764

13. Orotidine-5'-phosphate carboxy-lyase, EC 4.1.1.23
   H+ + Orotidylic acid → UMP + CO2  (cytosol_0)
   Genes: kb|g.261671.CDS.885

14. ATP:dTMP phosphotransferase, EC 2.7.4.9
   ATP + dTMP ⇌ dTDP + ADP  (cytosol_0)
   Genes: kb|g.261671.CDS.769

15. ATP:nucleoside-diphosphate phosphatransferase, EC 2.7.4.6
   ATP + dTDP ⇌ TTP + ADP  (cytosol_0)
   Genes: kb|g.261671.CDS.939

16. 5-Methylcytosine aminohydrolase, EC 3.5.4.1
   H+ + 5-Methylcytosine + H2O → Thymine + NH3  (cytosol_0)
   Genes: kb|g.261671.CDS.1144

17. (S)-Dihydroorotate amidohydrolase, EC 3.5.2.3
   H2O + S-Dihydroorotate ⇌ H+ + N-Carbamoyl-L-aspartate  (cytosol_0)
   Genes: kb|g.261671.CDS.891

18. Deoxycytidine aminohydrolase, EC 3.5.4.5
   H+ + H2O + Deoxycytidine → Deoxyuridine + NH3  (cytosol_0)
   Genes: kb|g.261671.CDS.146

19. Carbon-dioxide:L-glutamine amido-ligase (ADP-forming,, EC 6.3.5.5
   2 ATP + H2O + L-Glutamine + H2CO3 → H+ + Phosphate + Carbamoylphosphate + L-Glutamate + 2 ADP  (cytosol_0)
   Genes: (kb|g.261671.CDS.890 or kb|g.261671.CDS.889) and kb|g.261671.CDS.888

20. Carbamoyl-phosphate:L-aspartate carbamoyltransferase, EC 2.1.3.2
   L-Aspartate + Carbamoylphosphate → 2 H+ + Phosphate + N-Carbamoyl-L-aspartate  (cytosol_0)
   Genes: kb|g.261671.CDS.892

21. TRDR, EC 1.8.1.9
   trdox + H+ + NADPH ⇌ NADP + trdrd  (cytosol_0)
   Genes: kb|g.261671.CDS.789

Genes: kb|g.261671.CDS.939, kb|g.261671.CDS.892, kb|g.261671.CDS.885, kb|g.261671.CDS.1144, kb|g.261671.CDS.1258, kb|g.261671.CDS.146, kb|g.261671.CDS.893, kb|g.261671.CDS.226, kb|g.261671.CDS.829, kb|g.261671.CDS.1049, kb|g.261671.CDS.887, kb|g.261671.CDS.886, kb|g.261671.CDS.769, kb|g.261671.CDS.891, kb|g.261671.CDS.890, kb|g.261671.CDS.889, kb|g.261671.CDS.888, kb|g.261671.CDS.789, kb|g.261671.CDS.764, kb|g.261671.CDS.1078

Subsystem: Pyrimidine metabolism